One subsystem of KBase model GCF_000179635.2, a genome-scale metabolic model of Hominimerdicola alba 7 = DSM 20455: 4 reactions and 8 genes.
The model file names no subsystems; reactions are grouped by the subsystem or pathway that their identifiers have in BiGG, VMH, KEGG or MetaCyc, so a group may be only a fragment of its pathway.

1. Lactose galactohydrolase, EC 3.2.1.108, 3.2.1.23
   H2O + LACT <=> D-Glucose + Galactose  (cytosol)
   Genes: RUMAL_RS05295 and RUMAL_RS14130 and RUMAL_RS13695 and RUMAL_RS01045 and RUMAL_RS17330

2. Amylomaltase (maltohexaose), EC 2.4.1.25
   Maltose + Maltohexaose <=> D-Glucose + Maltoheptaose  (cytosol)
   Genes: RUMAL_RS01455

3. Acetyl-CoA:maltose O-acetyltransferase, EC 2.3.1.79
   Acetyl-CoA + Maltose => CoA + Acetyl-maltose  (cytosol)
   Genes: RUMAL_RS08070

4. D-Mannitol-1-phosphate:NAD+ 5-oxidoreductase, EC 1.1.1.17
   NAD + D-mannitol-1-phosphate <=> NADH + H+ + D-fructose-6-phosphate  (cytosol)
   Genes: RUMAL_RS09035

Subsystem: Alternate Carbon Metabolism